One subsystem of Diaphorobacter-nitroreducens (paromita98/RECONSTRUCTION-OF-GENOME-SCALE-METABOLIC-MODEL), a genome-scale metabolic model of Diaphorobacter nitroreducens: 3 reactions and 2 genes.

1. L-glutamine:D-fructose-6-phosphate isomerase (deaminating), EC 2.6.1.16, 5.3.1.19
   L-Glutamine + D-fructose-6-phosphate <=> L-Glutamate + D-Glucosamine phosphate  (cytosol)
   Genes: NZ_CP016278_1_2592573_2590666

2. L-glutamine:D-fructose-6-phosphate isomerase (deaminating), EC 2.6.1.16, 5.3.1.19
   L-Glutamine + 6-O-phosphonato-beta-D-fructofuranose <=> L-Glutamate + D-Glucosamine phosphate  (cytosol)
   Genes: NZ_CP016278_1_2592573_2590666

3. D-Glucosamine 1-phosphate 1,6-phosphomutase, EC 5.4.2.10
   D-Glucosamine1-phosphate <=> D-Glucosamine phosphate  (cytosol)
   Genes: NZ_CP016278_1_1475198_1473945

Subsystem: CMP-legionaminate biosynthesis I